# Cardiolipin Biosynthesis CL(10:0/i-16:0/18:2(9Z,11Z)/21:0) (SMP0181699, PW183391)

Organism: Homo sapiens
Category: Metabolic

## Summary
Cardiolipin (CL) is an important component of the inner mitochondrial membrane where it constitutes about 20% of the total lipid composition. It is essential for the optimal function of numerous enzymes that are involved in mitochondrial energy metabolism (Wikipedia). Cardiolipin biosynthesis occurs mainly in the mitochondria, but there also exists an alternative synthesis route for CDP-diacylglycerol that takes place in the endoplasmic reticulum. This second route may supplement this pathway. All membrane-localized enzymes are coloured dark green in the image. First, dihydroxyacetone phosphate (or glycerone phosphate) from glycolysis is used by the cytosolic enzyme glycerol-3-phosphate dehydrogenase [NAD(+)] to synthesize sn-glycerol 3-phosphate. Second, the mitochondrial outer membrane enzyme glycerol-3-phosphate acyltransferase esterifies an acyl-group to the sn-1 position of sn-glycerol 3-phosphate to form 1-acyl-sn-glycerol 3-phosphate (lysophosphatidic acid or LPA). Third, the enzyme 1-acyl-sn-glycerol-3-phosphate acyltransferase converts LPA into phosphatidic acid (PA or 1,2-diacyl-sn-glycerol 3-phosphate) by esterifying an acyl-group to the sn-2 position of the glycerol backbone. PA is then transferred to the inner mitochondrial membrane to continue cardiolipin synthesis. Fourth, magnesium-dependent phosphatidate cytidylyltransferase catalyzes the conversion of PA into CDP-diacylglycerol. Fifth, CDP-diacylglycerol--glycerol-3-phosphate 3-phosphatidyltransferase synthesizes phosphatidylglycerophosphate (PGP). Sixth, phosphatidylglycerophosphatase and protein-tyrosine phosphatase dephosphorylates PGP to form phosphatidylglycerol (PG). Last, cardiolipin synthase catalyzes the synthesis of cardiolipin by transferring a phosphatidyl group from a second CDP-diacylglycerol to PG. It requires a divalent metal cation cofactor.

## References
PMID 16678169, PMID 21173190, PMID 22409430, PMID 16460752, PMID 24549054, PMID 7772607, PMID 14702039, PMID 17974005